MAGs_co_1366 (ParkinsonLab/ChickenGIT_modeling): thiazole component of thiamine diphosphate biosynthesis II
Organism: an organism or community that the file does not name
3 reactions and 2 genes.

- H+ + Pyruvate + Glyceraldehyde3-phosphate -> CO2 + 1-deoxy-D-xylulose5-phosphate in the cytosol. 1-Deoxy-D-xylulose-5-phosphate pyruvate-lyase (carboxylating) (EC 2.2.1.7, 4.1.3.37), encoded by MAGs_co_1366_fna139_1220_2953. KEGG R05636; MetaNetX MNXR97831.
- L-Cysteine + a [ThiI sulfur-carrier protein]-L-cysteine -> L-Alanine + a ThiI persulfide in the cytosol. RXN-9787 (EC 2.8.1.7), encoded by MAGs_co_1366_fna30_9020_10228.
- 2 Reducedferredoxin + a ThiI persulfide + Adenylated-ThiS-Proteins -> AMP + 2 Oxidizedferredoxin + a [ThiI sulfur-carrier protein]-L-cysteine + C-terminal Gly-NH-CH(2)-C(O)SH residue in the cytosol. RXN-9788 (EC 2.8.1.7), encoded by MAGs_co_1366_fna30_9020_10228.

Genes: MAGs_co_1366_fna139_1220_2953, MAGs_co_1366_fna30_9020_10228